One subsystem of reduced_model_S7 (LewisLabUCSD/iCHO3K), a genome-scale metabolic model of an organism or community that the file does not name: 10 reactions and 5 genes.

1. hypothetical enyme, EC 3.1.3.74
   h2o + pyridoxamine 5'-phosphate => phosphate + pyridoxamine  (cytosol)
   Genes: Phospho2 or Pdxp

2. pyridoxamine kinase, EC 2.7.1.35
   atp c10h12n5o13p3 + pyridoxamine => proton + adp c10h12n5o10p2 + pyridoxamine 5'-phosphate  (cytosol)
   Genes: Pdxk or LOC100751202

3. pyridoxamine 5'-phosphate oxidase
   h2o + o2 + pyridoxamine 5'-phosphate <=> ammonium + hydrogen peroxide + pyridoxal 5'-phosphate  (cytosol)
   Genes: Pnpo

4. pyridoxine 5'-phosphate oxidase
   o2 + pyridoxine 5'-phosphate <=> hydrogen peroxide + pyridoxal 5'-phosphate  (cytosol)
   Genes: Pnpo

5. Pyridoxal 5-phosphate phosphatase, EC 3.1.3.74
   h2o + pyridoxal 5'-phosphate => phosphate + pyridoxal  (cytosol)
   Genes: Phospho2 or Pdxp

6. pyridoxal kinase, EC 2.7.1.35
   atp c10h12n5o13p3 + pyridoxal => proton + adp c10h12n5o10p2 + pyridoxal 5'-phosphate  (cytosol)
   Genes: Pdxk or LOC100751202

7. 4-Methyl-2-oxopentanoate:lipoamide oxidoreductase(decarboxylating and acceptor-2-methylpropanoylating)
   h2o + o2 + pyridoxamine => ammonium + hydrogen peroxide + pyridoxal  (cytosol)
   Genes: Pnpo

8. Pyridoxine 5-phosphate phosphatase, EC 3.1.3.74
   h2o + pyridoxine 5'-phosphate => phosphate + pyridoxine  (cytosol)
   Genes: Phospho2 or Pdxp

9. pyridoxine kinase, EC 2.7.1.35
   atp c10h12n5o13p3 + pyridoxine => proton + adp c10h12n5o10p2 + pyridoxine 5'-phosphate  (cytosol)
   Genes: Pdxk or LOC100751202

10. pyridoxine oxidase
   o2 + pyridoxine => hydrogen peroxide + pyridoxal  (cytosol)
   Genes: Pnpo

Subsystem: VITAMIN B6 METABOLISM